Metabolic pathways - Citrobacter sp. CRE-46 (part 8 of 10)
KEGG pathway cie01100
Organism: Citrobacter sp. CRE-46 (Prokaryotes > Bacteria > Enterobacteria > Citrobacter)
Genes are placed on KEGG's reference pathway by orthology. The organism may not use every step.
Only part of this genome's gene assignments is listed here.

Further reactions:
Methanesulfonic acid <=> Sulfite. Methanesulfonic acid + Reduced FMN + Oxygen <=> FMN + Sulfite + H2O + Formaldehyde (R10206, EC 1.14.14.34, 1.14.14.5). Catalysed by FMN reductase: AN232_21715; alkanesulfonate monooxygenase: ssuD (AN232_21725).
Dimethyl sulfide <=> Dimethyl sulfoxide. Dimethyl sulfide + Menaquinone + H2O <=> Dimethyl sulfoxide + Menaquinol (R09501, EC 1.8.5.3). Catalysed by anaerobic dimethyl sulfoxide reductase subunit A: AN232_21915; anaerobic dimethyl sulfoxide reductase subunit B: dmsB (AN232_18270), dmsB (AN232_21910); anaerobic dimethyl sulfoxide reductase subunit C: AN232_21905.
L-Methionine <=> Methanethiol. L-Methionine + H2O <=> Methanethiol + Ammonia + 2-Oxobutanoate (R00654, EC 4.4.1.11). Catalysed by methionine-gamma-lyase: megL (AN232_05535).
L-Methionine <=> L-Methionine S-oxide. L-Methionine + Thioredoxin disulfide + H2O <=> L-Methionine S-oxide + Thioredoxin (R02025, EC 1.8.4.14). Catalysed by L-methionine (R)-S-oxide reductase: AN232_16105.
Cob(I)yrinate a,c diamide <=> Adenosyl cobyrinate a,c diamide. Cob(I)yrinate a,c diamide + ATP <=> Adenosyl cobyrinate a,c diamide + Triphosphate (R05220, EC 2.5.1.17). Catalysed by cob(I)alamin adenosyltransferase: AN232_07865; cob(I)alamin adenosyltransferase: cobO.
1-(5'-Phosphoribosyl)-5-amino-4-imidazolecarboxamide <=> 5-Amino-4-imidazolecarboxyamide. 1-(5'-Phosphoribosyl)-5-amino-4-imidazolecarboxamide + Diphosphate <=> 5-Amino-4-imidazolecarboxyamide + 5-Phospho-alpha-D-ribose 1-diphosphate (R04378, EC 2.4.2.7). Catalysed by adenine phosphoribosyltransferase: AN232_23930.
IMP <=> Inosine. ATP + Inosine <=> ADP + IMP (R01131, EC 2.7.1.73). Catalysed by inosine kinase: AN232_23885.
Hypoxanthine <=> Deoxyinosine. Deoxyinosine + Orthophosphate <=> Hypoxanthine + 2-Deoxy-D-ribose 1-phosphate (R02748, EC 2.4.2.1). Catalysed by purine-nucleoside phosphorylase: AN232_11655; purine-nucleoside phosphorylase: deoD.
IMP <=> Hypoxanthine. IMP + Diphosphate <=> Hypoxanthine + 5-Phospho-alpha-D-ribose 1-diphosphate (R01132, EC 2.4.2.8). Catalysed by hypoxanthine phosphoribosyltransferase: AN232_25805.
IMP <=> GMP. IMP + Ammonia + NADP+ <=> GMP + NADPH + H+ (R01134, EC 1.7.1.7). Catalysed by GMP reductase: AN232_25955.
Dimethylallyl diphosphate <=> tRNA containing 6-isopentenyladenosine. Dimethylallyl diphosphate + tRNA adenine <=> Diphosphate + tRNA containing 6-isopentenyladenosine (R01122, EC 2.5.1.75). Catalysed by tRNA dimethylallyltransferase: AN232_01670.
3-Methyl-2-oxobutanoic acid <=> L-Valine. L-Valine + Pyruvate <=> 3-Methyl-2-oxobutanoic acid + L-Alanine (R01215, EC 2.6.1.66). Catalysed by valine--pyruvate aminotransferase: AN232_05335; alanine-synthesizing transaminase: AN232_12365.
2-Oxobutanoate <=> Propanoyl-CoA. 2-Oxobutanoate + CoA <=> Propanoyl-CoA + Formate (R06987, EC 2.3.1.54). Catalysed by formate C-acetyltransferase: pflB.
alpha-D-Glucose <=> D-Fructose (R00878, EC 5.3.1.5). Catalysed by xylose isomerase: xylA (AN232_05360).
D-Fructose <=> D-Fructose 6-phosphate. ATP + D-Fructose <=> ADP + D-Fructose 6-phosphate (R00760, EC 2.7.1.4). Catalysed by fructokinase: AN232_03815, AN232_24430, AN232_24920, AN232_28615.
D-Fructose 1-phosphate <=> Glycerone phosphate. D-Fructose 1-phosphate <=> Glycerone phosphate + D-Glyceraldehyde (R02568, EC 4.1.2.13). Catalysed by fructose-bisphosphate aldolase, class II: AN232_02415, AN232_04830, AN232_04835, AN232_08720; fructose-bisphosphate aldolase, class I: AN232_13375.
D-Fructose 1-phosphate <=> D-Fructose 1,6-bisphosphate. ATP + D-Fructose 1-phosphate <=> ADP + D-Fructose 1,6-bisphosphate (R13203, EC 2.7.1.56). Catalysed by 1-phosphofructokinase: AN232_12970.
D-Mannose <=> D-Mannose 6-phosphate. Protein N(pi)-phospho-L-histidine + D-Mannose <=> Protein histidine + D-Mannose 6-phosphate (R02630, EC 2.7.1.191). Catalysed by mannose PTS system EIIAB component: AN232_16200; mannose PTS system EIIC component: AN232_16195; mannose PTS system EIID component: AN232_16190.
D-Fructose <=> D-Fructose 1-phosphate. Protein N(pi)-phospho-L-histidine + D-Fructose <=> Protein histidine + D-Fructose 1-phosphate (R03232, EC 2.7.1.202). Catalysed by fructose PTS system EIIA component: AN232_04815; fructose PTS system EIIB component: AN232_04820; fructose PTS system EIIBC or EIIC component: AN232_04825, AN232_12975.
alpha-D-Glucose <=> beta-D-Glucose (R01602, EC 5.1.3.3). Catalysed by aldose 1-epimerase: AN232_03645, AN232_10880, galM.
beta-D-Glucose <=> beta-D-Glucose 6-phosphate. ATP + beta-D-Glucose <=> ADP + beta-D-Glucose 6-phosphate (R01600, EC 2.7.1.2). Catalysed by glucokinase: AN232_11755.
alpha-D-Glucose 6-phosphate <=> alpha-D-Glucose. Protein N(pi)-phospho-L-histidine + D-Glucose <=> Protein histidine + alpha-D-Glucose 6-phosphate (R02738, EC 2.7.1.199). Catalysed by sugar PTS system EIIA component: AN232_11605; glucose PTS system EIICB or EIICBA component: AN232_20145; maltose/glucose PTS system EIICB component: AN232_09535, AN232_18470.
CTP <=> CMP. CTP + H2O <=> CMP + Diphosphate (R00515, EC 3.6.1.65, 3.6.1.9). Catalysed by nucleoside triphosphate diphosphatase: AN232_09515; (d)CTP diphosphatase: AN232_19445.
CMP <=> Cytosine. CMP + H2O <=> Cytosine + D-Ribose 5-phosphate (R00510, EC 3.2.2.10). Catalysed by pyrimidine/purine-5'-nucleotide nucleosidase: AN232_09445.
CMP <=> Cytidine. CMP + H2O <=> Cytidine + Orthophosphate (R00511, EC 3.1.3.5). Catalysed by 5'-nucleotidase: AN232_23000; 5'/3'-nucleotidase: AN232_09615; 5'-nucleotidase / UDP-sugar diphosphatase: ushA.
Cytidine <=> Uridine. Cytidine + H2O <=> Uridine + Ammonia (R01878, EC 3.5.4.5). Catalysed by cytidine deaminase: AN232_13105.
Uracil <=> Cytosine. Cytosine + H2O <=> Uracil + Ammonia (R00974, EC 3.5.4.1). Catalysed by cytosine/creatinine deaminase: AN232_07150.
Uracil <=> Pseudouridine 5'-phosphate. Uracil + D-Ribose 5-phosphate <=> Pseudouridine 5'-phosphate + H2O (R01055, EC 4.2.1.70). Catalysed by pseudouridylate synthase: AN232_13005.
Cytidine <=> Cytosine. Cytidine + Orthophosphate <=> Cytosine + alpha-D-Ribose 1-phosphate (R02296, EC 2.4.2.2). Catalysed by purine/pyrimidine-nucleoside phosphorylase: AN232_24440.
CMP <=> Cytidine. ATP + Cytidine <=> ADP + CMP (R00513, EC 2.7.1.48). Catalysed by uridine kinase: AN232_13565.
CMP <=> Cytidine. UTP + Cytidine <=> UDP + CMP (R00516). Catalysed by uridine kinase: AN232_13565.
CMP <=> Cytidine. GTP + Cytidine <=> GDP + CMP (R00517, EC 2.7.1.48). Catalysed by uridine kinase: AN232_13565.
CMP <=> Cytidine. dATP + Cytidine <=> dADP + CMP (R01548). Catalysed by uridine kinase: AN232_13565.
CMP <=> Cytidine. dGTP + Cytidine <=> dGDP + CMP (R02091). Catalysed by uridine kinase: AN232_13565.
CMP <=> Cytidine. dCTP + Cytidine <=> dCDP + CMP (R02371). Catalysed by uridine kinase: AN232_13565.
CMP <=> Cytidine. dUTP + Cytidine <=> dUDP + CMP (R02372). Catalysed by uridine kinase: AN232_13565.
CDP <=> CMP. ATP + CMP <=> ADP + CDP (R00512, EC 2.7.4.25). Catalysed by CMP/dCMP kinase: AN232_21855.
dCTP <=> dCMP. dCTP + H2O <=> dCMP + Diphosphate (R01668, EC 3.6.1.65). Catalysed by (d)CTP diphosphatase: AN232_19445.
dCTP <=> dUTP. dCTP + H2O <=> dUTP + Ammonia (R02325, EC 3.5.4.13). Catalysed by dCTP deaminase: AN232_13570.
dUDP <=> dUMP. ATP + dUMP <=> ADP + dUDP (R02098, EC 2.7.4.9). Catalysed by dTMP kinase: AN232_20160.
dUTP <=> UTP. UTP + Formate <=> dUTP + CO2 + H2O (R11635, EC 1.1.98.6). Catalysed by ribonucleoside-triphosphate reductase (formate): AN232_01115.
CTP <=> dCTP. CTP + Formate <=> dCTP + CO2 + H2O (R11636, EC 1.1.98.6). Catalysed by ribonucleoside-triphosphate reductase (formate): AN232_01115.
L-Serine <=> D-Serine (R00589, EC 5.1.1.10). Catalysed by amino-acid racemase: AN232_09185.
D-Serine <=> Pyruvate. D-Serine <=> Pyruvate + Ammonia (R00221, EC 4.3.1.18). Catalysed by D-serine dehydratase: dsdA (AN232_04535).
L-Serine <=> Dehydroalanine. L-Serine <=> Dehydroalanine + H2O (R00590, EC 4.3.1.17). Catalysed by L-serine dehydratase: AN232_07680, AN232_09435, AN232_16220.
L-Serine <=> 5,10-Methylenetetrahydromethanopterin. L-Serine + 5,6,7,8-Tetrahydromethanopterin <=> 5,10-Methylenetetrahydromethanopterin + Glycine + H2O (R09099, EC 2.1.2.1). Catalysed by glycine hydroxymethyltransferase: AN232_10830.
D-Glycerate <=> 2-Hydroxy-3-oxopropanoate. D-Glycerate + NAD+ <=> 2-Hydroxy-3-oxopropanoate + NADH + H+ (R01745, EC 1.1.1.60). Catalysed by 2-hydroxy-3-oxopropionate reductase: AN232_07635, AN232_23740.
D-Glycerate <=> 2-Hydroxy-3-oxopropanoate. D-Glycerate + NADP+ <=> 2-Hydroxy-3-oxopropanoate + NADPH + H+ (R01747, EC 1.1.1.60). Catalysed by 2-hydroxy-3-oxopropionate reductase: AN232_07635, AN232_23740.
Chitin <=> N-Acetyl-D-glucosamine. Chitin + H2O <=> N-Acetyl-D-glucosamine + Chitin (R01206, EC 3.2.1.14). Catalysed by chitinase: AN232_08045, AN232_08700, AN232_19530; bifunctional chitinase/lysozyme: AN232_17205.
Chitin <=> Chitobiose. Chitin + H2O <=> Chitobiose + Chitin (R02334, EC 3.2.1.14). Catalysed by chitinase: AN232_08045, AN232_08700, AN232_19530; bifunctional chitinase/lysozyme: AN232_17205.
Chitobiose <=> N-Acetyl-D-glucosamine. Chitobiose + H2O <=> 2 N-Acetyl-D-glucosamine (R00022, EC 3.2.1.52). Catalysed by beta-N-acetylhexosaminidase: AN232_20030.
Uroporphyrinogen I <=> Coproporphyrinogen I. Uroporphyrinogen I <=> Coproporphyrinogen I + 4 CO2 (R04972, EC 4.1.1.37). Catalysed by uroporphyrinogen decarboxylase: AN232_02945.
Heme <=> Heme O. Heme + H2O + trans,trans-Farnesyl diphosphate <=> Heme O + Diphosphate (R07411, EC 2.5.1.141). Catalysed by heme o synthase: AN232_24185.
Hydroxyproline <=> L-1-Pyrroline-3-hydroxy-5-carboxylate. Hydroxyproline + NAD+ <=> L-1-Pyrroline-3-hydroxy-5-carboxylate + NADH + H+ (R03291, EC 1.5.1.2). Catalysed by pyrroline-5-carboxylate reductase: AN232_24465.
Hydroxyproline <=> L-1-Pyrroline-3-hydroxy-5-carboxylate. Hydroxyproline + NADP+ <=> L-1-Pyrroline-3-hydroxy-5-carboxylate + NADPH + H+ (R03293, EC 1.5.1.2). Catalysed by pyrroline-5-carboxylate reductase: AN232_24465.
alpha-D-Ribose 1-phosphate <=> D-Ribose 5-phosphate (R01057, EC 5.4.2.2, 5.4.2.7). Catalysed by phosphoglucomutase: AN232_22905; phosphopentomutase: deoB (AN232_00275).
UMP <=> UTP. UTP + H2O <=> UMP + Diphosphate (R00662, EC 3.6.1.9). Catalysed by nucleoside triphosphate diphosphatase: AN232_09515.
UMP <=> Uridine. UMP + H2O <=> Uridine + Orthophosphate (R00963, EC 3.1.3.5). Catalysed by 5'-nucleotidase: AN232_23000; 5'/3'-nucleotidase: AN232_09615; 5'-nucleotidase / UDP-sugar diphosphatase: ushA.
UMP <=> Uracil. UMP + Diphosphate <=> Uracil + 5-Phospho-alpha-D-ribose 1-diphosphate (R00966, EC 2.4.2.9). Catalysed by uracil phosphoribosyltransferase: AN232_11270.
UMP <=> Uridine. UTP + Uridine <=> UDP + UMP (R00967). Catalysed by uridine kinase: AN232_13565.
UMP <=> Uridine. GTP + Uridine <=> GDP + UMP (R00968, EC 2.7.1.48). Catalysed by uridine kinase: AN232_13565.
UMP <=> Uridine. ITP + Uridine <=> IDP + UMP (R00970). Catalysed by uridine kinase: AN232_13565.
UMP <=> Uridine. dGTP + Uridine <=> dGDP + UMP (R01880). Catalysed by uridine kinase: AN232_13565.
UMP <=> Uridine. dTTP + Uridine <=> dTDP + UMP (R02097). Catalysed by uridine kinase: AN232_13565.
UMP <=> Uridine. dCTP + Uridine <=> dCDP + UMP (R02327). Catalysed by uridine kinase: AN232_13565.
UMP <=> Uridine. dUTP + Uridine <=> dUDP + UMP (R02332). Catalysed by uridine kinase: AN232_13565.
UMP <=> Uracil. UMP + H2O <=> Uracil + D-Ribose 5-phosphate (R12955, EC 3.2.2.10). Catalysed by pyrimidine/purine-5'-nucleotide nucleosidase: AN232_09445.
Riboflavin <=> FMN. FMN + H2O <=> Riboflavin + Orthophosphate (R00548, EC 3.1.3.102, 3.1.3.2). Catalysed by acid phosphatase (class B): aphA (AN232_02575); FMN hydrolase / 5-amino-6-(5-phospho-D-ribitylamino)uracil phosphatase: AN232_22095; FMN hydrolase / 5-amino-6-(5-phospho-D-ribitylamino)uracil phosphatase: AN232_03955.
Thiamin diphosphate <=> Thiamin monophosphate. Thiamin diphosphate + H2O <=> Thiamin monophosphate + Orthophosphate (R00615, EC 3.6.1.-). Catalysed by ribosome biogenesis GTPase / thiamine phosphate phosphatase: AN232_01720.
Thiamin diphosphate <=> Thiamin triphosphate. Thiamin diphosphate + ADP <=> Thiamin triphosphate + AMP (R11319, EC 2.7.4.3). Catalysed by adenylate kinase: AN232_23900.
Inositol 1-phosphate <=> myo-Inositol. Inositol 1-phosphate + H2O <=> myo-Inositol + Orthophosphate (R01185, EC 3.1.3.25). Catalysed by myo-inositol-1(or 4)-monophosphatase: AN232_10935.
myo-Inositol <=> 2,4,6/3,5-Pentahydroxycyclohexanone. myo-Inositol + NAD+ <=> 2,4,6/3,5-Pentahydroxycyclohexanone + NADH + H+ (R01183, EC 1.1.1.18). Catalysed by myo-inositol 2-dehydrogenase / D-chiro-inositol 1-dehydrogenase: iolG (AN232_01290), AN232_01320.
2,4,6/3,5-Pentahydroxycyclohexanone <=> 3D-3,5/4-Trihydroxycyclohexane-1,2-dione. 2,4,6/3,5-Pentahydroxycyclohexanone <=> 3D-3,5/4-Trihydroxycyclohexane-1,2-dione + H2O (R02782, EC 4.2.1.44). Catalysed by inosose dehydratase: iolE (AN232_01325).
3D-3,5/4-Trihydroxycyclohexane-1,2-dione <=> 5-Deoxy-D-glucuronate. 3D-3,5/4-Trihydroxycyclohexane-1,2-dione + H2O <=> 5-Deoxy-D-glucuronate (R08603, EC 3.7.1.22). Catalysed by 3D-(3,5/4)-trihydroxycyclohexane-1,2-dione acylhydrolase (decyclizing): iolD (AN232_01295).
5-Deoxy-D-glucuronate <=> 2-Deoxy-5-keto-D-gluconic acid (R08503, EC 5.3.1.30). Catalysed by 5-deoxy-glucuronate isomerase: iolB (AN232_01345).
Menaquinone <=> Menaquinol. Menaquinone + H+ + NADH <=> Menaquinol + NAD+ (R02964, EC 1.6.5.2). Catalysed by NAD(P)H dehydrogenase (quinone): AN232_20650; NAD(P)H dehydrogenase (quinone): AN232_01475.
2-Polyprenyl-6-methoxy-1,4-benzoquinone <=> 2-Polyprenyl-3-methyl-6-methoxy-1,4-benzoquinone. 2-Polyprenyl-6-methoxy-1,4-benzoquinone + S-Adenosyl-L-methionine <=> 2-Polyprenyl-3-methyl-6-methoxy-1,4-benzoquinone + S-Adenosyl-L-homocysteine (R08774). Catalysed by demethylmenaquinone methyltransferase / 2-methoxy-6-polyprenyl-1,4-benzoquinol methylase: AN232_03865.
2-Polyprenyl-3-methyl-6-methoxy-1,4-benzoquinone <=> 2-Polyprenyl-3-methyl-5-hydroxy-6-methoxy-1,4-benzoquinone. 2-Polyprenyl-3-methyl-6-methoxy-1,4-benzoquinone + Reduced acceptor + Oxygen <=> 2-Polyprenyl-3-methyl-5-hydroxy-6-methoxy-1,4-benzoquinone + Acceptor + H2O (R08775, EC 1.14.13.-). Catalysed by 3-demethoxyubiquinol 3-hydroxylase: AN232_23050.
Links Ubiquinol and Ubiquinone. 2 Ubiquinol + Oxygen + 4 H+ <=> 2 Ubiquinone + 2 H2O + 4 H+ (R11325, EC 7.1.1.7). Catalysed by cytochrome bd ubiquinol oxidase subunit I: AN232_17585, AN232_18500, AN232_22685, AN232_24865; cytochrome bd ubiquinol oxidase subunit II: cydB (AN232_17580), cydB (AN232_18505), AN232_22680, AN232_24870.
Links Ubiquinol and Ubiquinone. 2 Ubiquinol + Oxygen + 8 H+ <=> 2 Ubiquinone + 2 H2O + 8 H+ (R11335, EC 7.1.1.3). Catalysed by cytochrome o ubiquinol oxidase subunit II: AN232_24165; cytochrome o ubiquinol oxidase subunit I: AN232_24170.
L-Homocysteine <=> L-Methionine. S-Methyl-L-methionine + L-Homocysteine <=> 2 L-Methionine (R11063, EC 2.1.1.10). Catalysed by homocysteine S-methyltransferase: AN232_24595.
meso-2,6-Diaminoheptanedioate <=> UDP-N-acetylmuramoyl-L-alanyl-gamma-D-glutamyl-meso-2,6-diaminopimelate. ATP + UDP-N-acetylmuramoyl-L-alanyl-D-glutamate + meso-2,6-Diaminoheptanedioate <=> ADP + Orthophosphate + UDP-N-acetylmuramoyl-L-alanyl-gamma-D-glutamyl-meso-2,6-diaminopimelate (R02788, EC 6.3.2.13). Catalysed by UDP-N-acetylmuramoyl-L-alanyl-D-glutamate--2,6-diaminopimelate ligase: AN232_26045.
UDP-N-acetylmuramoyl-L-alanyl-gamma-D-glutamyl-meso-2,6-diaminopimelate <=> UDP-N-acetylmuramoyl-L-alanyl-D-glutamyl-6-carboxy-L-lysyl-D-alanyl-D-alanine. ATP + UDP-N-acetylmuramoyl-L-alanyl-gamma-D-glutamyl-meso-2,6-diaminopimelate + D-Alanyl-D-alanine <=> ADP + Orthophosphate + UDP-N-acetylmuramoyl-L-alanyl-D-glutamyl-6-carboxy-L-lysyl-D-alanyl-D-alanine (R04617, EC 6.3.2.10). Catalysed by UDP-N-acetylmuramoyl-tripeptide--D-alanyl-D-alanine ligase: AN232_26040.
UDP-N-acetylmuramoyl-L-alanyl-D-glutamyl-6-carboxy-L-lysyl-D-alanyl-D-alanine <=> Undecaprenyl-diphospho-N-acetylmuramoyl-L-alanyl-D-glutamyl-meso-2,6-diaminopimeloyl-D-alanyl-D-alanine. UDP-N-acetylmuramoyl-L-alanyl-D-glutamyl-6-carboxy-L-lysyl-D-alanyl-D-alanine + di-trans,poly-cis-Undecaprenyl phosphate <=> UMP + Undecaprenyl-diphospho-N-acetylmuramoyl-L-alanyl-D-glutamyl-meso-2,6-diaminopimeloyl-D-alanyl-D-alanine (R05630, EC 2.7.8.13). Catalysed by phospho-N-acetylmuramoyl-pentapeptide-transferase: AN232_26035.
Undecaprenyl-diphospho-N-acetylmuramoyl-L-alanyl-D-glutamyl-meso-2,6-diaminopimeloyl-D-alanyl-D-alanine <=> Undecaprenyl-diphospho-N-acetylmuramoyl-(N-acetylglucosamine)-L-alanyl-D-glutamyl-meso-2,6-diaminopimeloyl-D-alanyl-D-alanine. Undecaprenyl-diphospho-N-acetylmuramoyl-L-alanyl-D-glutamyl-meso-2,6-diaminopimeloyl-D-alanyl-D-alanine + UDP-N-acetyl-alpha-D-glucosamine <=> Undecaprenyl-diphospho-N-acetylmuramoyl-(N-acetylglucosamine)-L-alanyl-D-glutamyl-meso-2,6-diaminopimeloyl-D-alanyl-D-alanine + UDP (R05032, EC 2.4.1.227). Catalysed by UDP-N-acetylglucosamine--N-acetylmuramyl-(pentapeptide) pyrophosphoryl-undecaprenol N-acetylglucosamine transferase: murG (AN232_26020).
UDP-glucose <=> D-Glucose 1-phosphate. UDP-glucose + H2O <=> UMP + D-Glucose 1-phosphate (R00287, EC 3.6.1.9). Catalysed by nucleoside triphosphate diphosphatase: AN232_09515.
Sucrose <=> D-Glucose + D-Fructose. Sucrose + H2O <=> D-Fructose + D-Glucose (R00801, EC 3.2.1.20, 3.2.1.26). Catalysed by alpha-glucosidase: AN232_22225, AN232_24385; beta-fructofuranosidase: AN232_24930, AN232_24940.
alpha,alpha-Trehalose <=> D-Glucose. alpha,alpha-Trehalose + H2O <=> 2 D-Glucose (R00010, EC 3.2.1.28). Catalysed by alpha,alpha-trehalase: treF (AN232_05630), treA (AN232_16420).
UDP-glucose <=> alpha,alpha'-Trehalose 6-phosphate. UDP-glucose + alpha-D-Glucose 6-phosphate <=> UDP + alpha,alpha'-Trehalose 6-phosphate (R02737, EC 2.4.1.15). Catalysed by trehalose 6-phosphate synthase: AN232_14810.
alpha,alpha'-Trehalose 6-phosphate <=> D-Glucose. H2O + alpha,alpha'-Trehalose 6-phosphate <=> D-Glucose + D-Glucose 6-phosphate (R00837, EC 3.2.1.93). Catalysed by trehalose-6-phosphate hydrolase: treC (AN232_01110).
alpha,alpha'-Trehalose 6-phosphate <=> alpha,alpha-Trehalose. alpha,alpha'-Trehalose 6-phosphate + H2O <=> alpha,alpha-Trehalose + Orthophosphate (R02778, EC 3.1.3.12). Catalysed by trehalose 6-phosphate phosphatase: AN232_14805.
Cellobiose <=> D-Glucose. Cellobiose + H2O <=> 2 D-Glucose (R00306, EC 3.2.1.21). Catalysed by beta-glucosidase: AN232_13190.
Cellodextrin <=> Cellobiose. Cellodextrin + (n-2) H2O <=> (n-2) D-Glucose + Cellobiose (R02887, EC 3.2.1.21). Catalysed by beta-glucosidase: AN232_13190.
beta-D-Glucoside <=> D-Glucose. beta-D-Glucoside + H2O <=> D-Glucose + ROH (R03527, EC 3.2.1.21). Catalysed by beta-glucosidase: AN232_13190.
D-Glucarate <=> 5-Dehydro-4-deoxy-D-glucarate. D-Glucarate <=> 5-Dehydro-4-deoxy-D-glucarate + H2O (R02752, EC 4.2.1.40). Catalysed by glucarate dehydratase: gudD (AN232_09490).
5-Dehydro-4-deoxy-D-glucarate <=> 2-Hydroxy-3-oxopropanoate. 5-Dehydro-4-deoxy-D-glucarate <=> Pyruvate + 2-Hydroxy-3-oxopropanoate (R02754, EC 4.1.2.20). Catalysed by 2-dehydro-3-deoxyglucarate aldolase: AN232_07630.
D-Glucarate <=> 2-Dehydro-3-deoxy-D-glucarate. D-Glucarate <=> 2-Dehydro-3-deoxy-D-glucarate + H2O (R08056, EC 4.2.1.40). Catalysed by glucarate dehydratase: gudD.
L-Gulonate <=> D-Fructuronate. L-Gulonate + NAD+ <=> D-Fructuronate + NADH + H+ (R10848, EC 1.1.1.380). Catalysed by L-gulonate 5-dehydrogenase: AN232_18230.
3-Dehydro-L-gulonate <=> (4R,5S)-4,5,6-Trihydroxy-2,3-dioxohexanoate. 3-Dehydro-L-gulonate + NAD+ <=> (4R,5S)-4,5,6-Trihydroxy-2,3-dioxohexanoate + NADH + H+ (R02637, EC 1.1.1.130). Catalysed by 3-dehydro-L-gulonate 2-dehydrogenase: AN232_05315.
3-Dehydro-L-gulonate <=> (4R,5S)-4,5,6-Trihydroxy-2,3-dioxohexanoate. 3-Dehydro-L-gulonate + NADP+ <=> (4R,5S)-4,5,6-Trihydroxy-2,3-dioxohexanoate + NADPH + H+ (R02639, EC 1.1.1.130). Catalysed by 3-dehydro-L-gulonate 2-dehydrogenase: AN232_05315.
3-Dehydro-L-gulonate <=> 3-Dehydro-L-gulonate 6-phosphate. 3-Dehydro-L-gulonate + ATP <=> 3-Dehydro-L-gulonate 6-phosphate + ADP (R07127, EC 2.7.1.53). Catalysed by L-xylulokinase: AN232_05295.
L-Xylulose <=> L-Xylulose 5-phosphate. ATP + L-Xylulose <=> ADP + L-Xylulose 5-phosphate (R01901, EC 2.7.1.53). Catalysed by L-xylulokinase: AN232_05295.
L-Xylulose <=> L-Xylulose 1-phosphate. ATP + L-Xylulose <=> ADP + L-Xylulose 1-phosphate (R01902, EC 2.7.1.5). Catalysed by rhamnulokinase: AN232_03485.
L-Xylulose 1-phosphate <=> Glycolaldehyde. L-Xylulose 1-phosphate <=> Glycerone phosphate + Glycolaldehyde (R01785, EC 4.1.2.19). Catalysed by rhamnulose-1-phosphate aldolase: AN232_03500.
L-Arabinose <=> L-Ribulose (R01761, EC 5.3.1.4). Catalysed by L-arabinose isomerase: AN232_26165.
O-Succinyl-L-homoserine <=> 2-Oxobutanoate. O-Succinyl-L-homoserine + H2O <=> 2-Oxobutanoate + Succinate + Ammonia (R00999, EC 2.5.1.48). Catalysed by cystathionine gamma-synthase: AN232_03250.
O-Succinyl-L-homoserine <=> L-Homocysteine. O-Succinyl-L-homoserine + Hydrogen sulfide <=> L-Homocysteine + Succinate (R01288, EC 2.5.1.48). Catalysed by cystathionine gamma-synthase: AN232_03250.
3-Hydroxyanthranilate <=> Cinnavalininate. 2 3-Hydroxyanthranilate + 4 Oxygen <=> Cinnavalininate + 2 Superoxide + 2 Hydrogen peroxide + 2 H+ (R02670, EC 1.11.1.21, 1.11.1.6). Catalysed by catalase: AN232_19305; catalase-peroxidase: katG.
Nicotinate D-ribonucleotide <=> Nicotinate. Nicotinate D-ribonucleotide + Diphosphate + ADP + Orthophosphate <=> Nicotinate + 5-Phospho-alpha-D-ribose 1-diphosphate + ATP + H2O + H+ (R01724, EC 6.3.4.21). Catalysed by nicotinate phosphoribosyltransferase: pncB (AN232_21745).
Nicotinate <=> Nicotinamide. Nicotinamide + H2O <=> Nicotinate + Ammonia (R01268, EC 3.5.1.19). Catalysed by nicotinamidase/pyrazinamidase: AN232_19485.
Nicotinate D-ribonucleotide <=> Deamino-NAD+. Deamino-NAD+ + H2O <=> AMP + Nicotinate D-ribonucleotide (R03004, EC 3.6.1.22, 3.6.1.9). Catalysed by NAD+ diphosphatase: AN232_02950; nucleoside triphosphate diphosphatase: AN232_09515.
Nicotinate D-ribonucleotide <=> Nicotinate D-ribonucleoside. Nicotinate D-ribonucleotide + H2O <=> Nicotinate D-ribonucleoside + Orthophosphate (R03346, EC 3.1.3.5). Catalysed by 5'-nucleotidase: AN232_23000; 5'/3'-nucleotidase: AN232_09615; 5'-nucleotidase / UDP-sugar diphosphatase: ushA.
Nicotinate D-ribonucleoside <=> Nicotinate. Nicotinate D-ribonucleoside + Orthophosphate <=> Nicotinate + alpha-D-Ribose 1-phosphate + H+ (R02295, EC 2.4.2.1). Catalysed by purine-nucleoside phosphorylase: AN232_11655; purine-nucleoside phosphorylase: deoD.
NAD+ <=> NADP+. ATP + NAD+ <=> ADP + NADP+ (R00104, EC 2.7.1.23). Catalysed by NAD+ kinase: AN232_10490.
NAD+ <=> NADP+. NADPH + NAD+ <=> NADP+ + NADH (R00112, EC 1.6.1.1). Catalysed by NAD(P) transhydrogenase: AN232_03140.
NAD+ <=> Nicotinamide. NAD+ + Histone N6-acetyl-L-lysine + H2O <=> Nicotinamide + Histone-L-lysine + O-Acetyl-ADP-ribose + H+ (R10633, EC 2.3.1.286). Catalysed by NAD-dependent protein deacetylase/lipoamidase: AN232_19960.
NAD+ <=> Nicotinamide. NAD+ + Protein N6-acetyl-L-lysine + H2O <=> Nicotinamide + Protein lysine + O-Acetyl-ADP-ribose + H+ (R10634, EC 2.3.1.286). Catalysed by NAD-dependent protein deacetylase/lipoamidase: AN232_19960.
NAD+ <=> NADP+. NADPH + NAD+ + H+ <=> NADP+ + NADH + H+ (R13176, EC 7.1.1.1). Catalysed by proton-translocating NAD(P)+ transhydrogenase subunit alpha: pntA (AN232_18385); proton-translocating NAD(P)+ transhydrogenase subunit beta: AN232_18380.
dGDP <=> dGTP. dGTP + Pyruvate <=> dGDP + Phosphoenolpyruvate (R01858, EC 2.7.1.40). Catalysed by pyruvate kinase: pyk, AN232_18975.
dGDP <=> dGMP. ATP + dGMP <=> ADP + dGDP (R02090, EC 2.7.4.8). Catalysed by guanylate kinase: AN232_04880.
dCDP <=> dCMP. ATP + dCMP <=> ADP + dCDP (R01665, EC 2.7.4.25). Catalysed by CMP/dCMP kinase: AN232_21855.
L-Galactonate <=> D-Tagaturonate. L-Galactonate + NAD+ <=> D-Tagaturonate + NADH + H+ (R12146, EC 1.1.1.414). Catalysed by L-galactonate 5-dehydrogenase: AN232_00465.
L-Alanine <=> D-Alanine (R00401, EC 5.1.1.1). Catalysed by alanine racemase: alr (AN232_02585), alr (AN232_16390).
Formate <=> CO2. Formate + NAD+ <=> H+ + CO2 + NADH (R00519, EC 1.17.1.9). Catalysed by formate dehydrogenase major subunit: AN232_03550, fdnG (AN232_03555); formate dehydrogenase iron-sulfur subunit: fdxH (AN232_03560); formate dehydrogenase subunit gamma: AN232_03565.
L-Citrulline <=> L-Arginine. L-Arginine + H2O <=> L-Citrulline + Ammonia (R00552, EC 3.5.3.6). Catalysed by arginine deiminase: arcA (AN232_01020).
L-Arginine <=> D-Arginine (R00567, EC 5.1.1.10). Catalysed by amino-acid racemase: AN232_09185.
Indole <=> L-Tryptophan. L-Serine + Indole <=> L-Tryptophan + H2O (R00674, EC 4.2.1.20). Catalysed by tryptophan synthase alpha chain: AN232_16885; tryptophan synthase beta chain: trpB.
3-Dehydroshikimate <=> Shikimate. Shikimate + NAD+ <=> 3-Dehydroshikimate + NADH + H+ (R06847, EC 1.1.1.282). Catalysed by quinate/shikimate dehydrogenase: AN232_19085.
Pyridoxal phosphate <=> Pyridoxamine phosphate. Pyridoxamine phosphate + H2O + Oxygen <=> Pyridoxal phosphate + Ammonia + Hydrogen peroxide (R00277, EC 1.4.3.5). Catalysed by pyridoxamine 5'-phosphate oxidase: pdxH.
Pyridoxamine phosphate <=> Pyridoxamine. ATP + Pyridoxamine <=> ADP + Pyridoxamine phosphate (R02493, EC 2.7.1.35). Catalysed by pyridoxine kinase: AN232_00685, pdxK, AN232_18585.
D-Glucono-1,5-lactone <=> D-Glucose. D-Glucose + Ubiquinone <=> D-Glucono-1,5-lactone + Ubiquinol (R06620, EC 1.1.5.2). Catalysed by quinoprotein glucose dehydrogenase: AN232_25810.
D-Gluconic acid <=> 6-Phospho-D-gluconate. ATP + D-Gluconic acid <=> ADP + 6-Phospho-D-gluconate (R01737, EC 2.7.1.12). Catalysed by gluconokinase: AN232_00925, AN232_06020.
2-Dehydro-3-deoxy-D-gluconate <=> (4S)-4,6-Dihydroxy-2,5-dioxohexanoate. 2-Dehydro-3-deoxy-D-gluconate + NAD+ <=> (4S)-4,6-Dihydroxy-2,5-dioxohexanoate + NADH + H+ (R01542, EC 1.1.1.127). Catalysed by 2-dehydro-3-deoxy-D-gluconate 5-dehydrogenase: kduD (AN232_09170), kduD (AN232_19285).
O-Phospho-L-serine <=> L-Cysteine. O-Phospho-L-serine + Hydrogen sulfide <=> L-Cysteine + Orthophosphate (R07274, EC 2.5.1.47). Catalysed by cysteine synthase: cysK, AN232_24085.
Thiamine <=> Thiamin monophosphate. ATP + Thiamine <=> ADP + Thiamin monophosphate (R02134, EC 2.7.1.89). Catalysed by thiamine kinase: AN232_20035.
Thymine <=> Thymidine. Thymidine + Orthophosphate <=> Thymine + 2-Deoxy-D-ribose 1-phosphate (R01570, EC 2.4.2.2, 2.4.2.4). Catalysed by thymidine phosphorylase: deoA (AN232_00280); purine/pyrimidine-nucleoside phosphorylase: AN232_24440.
Thymidine <=> dTMP. ATP + Thymidine <=> ADP + dTMP (R01567, EC 2.7.1.21). Catalysed by thymidine kinase: AN232_16780.
dTTP <=> dTMP. dTTP + H2O <=> dTMP + Diphosphate (R11323, EC 3.6.1.9). Catalysed by nucleoside triphosphate diphosphatase: AN232_09515.
dTMP <=> Thymine. dTMP + H2O <=> Thymine + 2-Deoxy-D-ribose 1-phosphate (R12956, EC 3.2.2.10). Catalysed by pyrimidine/purine-5'-nucleotide nucleosidase: AN232_09445.
Thymidine <=> dTMP. dTMP + H2O <=> Thymidine + Orthophosphate (R01569, EC 3.1.3.5, 3.1.3.89). Catalysed by 5'-nucleotidase: AN232_23000; 5'/3'-nucleotidase: AN232_09615; 5'-nucleotidase: AN232_15015; 5'-deoxynucleotidase: AN232_12360; 5'-nucleotidase / UDP-sugar diphosphatase: ushA.
7,8-Diaminononanoate <=> 8-Amino-7-(carboxyamino)nonanoate. 7,8-Diaminononanoate + CO2 <=> 8-Amino-7-(carboxyamino)nonanoate (R12933, EC 6.3.3.3). Catalysed by dethiobiotin synthetase: AN232_18290, AN232_22445.
3-Hydroxypimeloyl-CoA <=> 3-Oxopimeloyl-CoA. 3-Hydroxypimeloyl-CoA + NAD+ <=> 3-Oxopimeloyl-CoA + NADH + H+ (R05305, EC 1.1.1.35). Catalysed by 3-hydroxyacyl-CoA dehydrogenase / enoyl-CoA hydratase / 3-hydroxybutyryl-CoA epimerase: fadJ; 3-hydroxyacyl-CoA dehydrogenase / enoyl-CoA hydratase / 3-hydroxybutyryl-CoA epimerase / enoyl-CoA isomerase: fadB.
3-Oxopimeloyl-CoA <=> Glutaryl-CoA. 3-Oxopimeloyl-CoA + CoA <=> Glutaryl-CoA + Acetyl-CoA (R05586, EC 2.3.1.16). Catalysed by acetyl-CoA acyltransferase: fadA, fadI.
